One subsystem of iMM904 (cselig/COBRApy_tools), a genome-scale metabolic model of Saccharomyces cerevisiae S288C: 3 reactions and 3 genes.

- D Arabinose + NADP+ -> D Arabinono 1 4 lactone + H + Nicotinamide adenine dinucleotide phosphate reduced in the cytosol. D arabinose 1 dehydrogenase NADP (EC 1.1.1.117), encoded by ARA1.
- D Arabinono 1 4 lactone + O2 <-> D erythro Ascorbate + Hydrogen peroxide in the cytosol. D arabinono 1 4 lactone oxidase (EC 1.1.3.37), encoded by ALO1.
- L Arabinose + H + Nicotinamide adenine dinucleotide phosphate reduced -> L Arabinitol + NADP+ in the cytosol. arabinose reductase (EC 1.1.1.21), encoded by GRE3.

Subsystem: Arabinose Metabolism